One subsystem of p-thermo_repair (HaijiaoShi/BIM), a genome-scale metabolic model of an organism or community that the file does not name: 49 reactions and 46 genes.

1. Fe2+:oxygen oxidoreductase, EC 1.16.3.1
   4 Fe2+ + 4 H+ + Oxygen -> 4 Fe3+ + 2 H2O  (cytosol)
   Genes: RTMO03707

2. succinyl-CoA:glycine C-succinyltransferase (decarboxylating), EC 2.3.1.37
   Glycine + H+ + Succinyl-CoA -> 5-Aminolevulinate + CO2 + CoA  (cytosol)
   Genes: RTMO01321

3. 5-aminolevulinate hydro-lyase (adding 5-aminolevulinate and cyclizing, EC 4.2.1.24
   2 5-Aminolevulinate -> 2 H2O + H+ + Porphobilinogen  (cytosol)
   Genes: RTMO03022

4. porphobilinogen ammonia-lyase (polymerizing), EC 2.5.1.61, 4.3.1.8
   H2O + 4 Porphobilinogen -> Hydroxymethylbilane + 4 Ammonium  (cytosol)
   Genes: RTMO03024

5. Hydroxymethylbilane hydro-lyase(cyclizing), EC 4.2.1.75
   Hydroxymethylbilane -> H2O + Uroporphyrinogen  (cytosol)
   Genes: RTMO01796 or RTMO03023

6. S-adenosyl-L-methionine:uroporphyrin-III C-methyltransferase, EC 2.1.1.107
   2 S-Adenosyl-L-methionine + Uroporphyrinogen -> 2 S-Adenosyl-L-homocysteine + 2 H+ + Precorrin  (cytosol)
   Genes: RTMO02148 or RTMO00595 or RTMO02950

7. S-adenosyl-L-methionine:precorrin-4 C20-methyltransferase, EC 2.1.1.130
   S-Adenosyl-L-methionine + 7 H+ + Precorrin -> S-Adenosyl-L-homocysteine + Precorrin 3A  (cytosol)
   Genes: RTMO02154

8. cobalt-factor III methyltransferase, EC 2.1.1.272
   S-Adenosyl-L-methionine + Precorrin 3A -> S-Adenosyl-L-homocysteine + H+ + Precorrin 4  (cytosol)
   Genes: RTMO06177

9. S-adenosyl-L-methionine:precorrin-4 C11 methyltransferase, EC 2.1.1.133
   S-Adenosyl-L-methionine + Precorrin 4 -> S-Adenosyl-L-homocysteine + H+ + Precorrin 5  (cytosol)
   Genes: RTMO02153

10. sirohydrochlorin cobaltochelatase, EC 4.99.1.3
   Cobalt + Precorrin 5 <-> Cobalt-precorrin 5 + 2 H+  (cytosol)
   Genes: RTMO06178

11. cobalt-precorrin 5A acylhydrolase, EC 3.7.1.12
   Cobalt-precorrin 5 + H2O -> Acetaldehyde + Cobalt-precorrin 5B  (cytosol)
   Genes: RTMO06179

12. cobalt-precorrin-6A synthase, EC 2.1.1.195
   S-Adenosyl-L-methionine + Cobalt-precorrin 5B -> S-Adenosyl-L-homocysteine + Cobalt-precorrin 6A  (cytosol)
   Genes: RTMO06180

13. precorrin-6x reductase, EC 1.3.1.106
   Cobalt-precorrin 6A + H+ + NADH -> Cobalt-precorrin 6B + NAD+  (cytosol)
   Genes: RTMO06181

14. precorrin-6 methyltransferase, EC 2.1.1.132
   2 S-Adenosyl-L-methionine + Cobalt-precorrin 6B -> 2 S-Adenosyl-L-homocysteine + CO2 + Cobalt-precorrin-8 + 2 H+  (cytosol)
   Genes: RTMO06182

15. precorrin-8 11,12-methylmutase, EC 5.4.99.60
   Cobalt-precorrin-8 -> Cobyrinate  (cytosol)
   Genes: RTMO06183

16. cobyrinate a,c-diamide synthase, EC 6.3.5.11
   2 ATP + Cobyrinate + 2 L-Glutamine + 2 H2O -> 2 ADP + Cob(II)yrinate-a,c-diamide + 2 L-Glutamate + 4 H+ + 2 Orthophosphate  (cytosol)
   Genes: RTMO06184

17. cob(II)yrinic acid-a,c-diamide:FMN oxidoreductase, EC 1.16.8.1
   2 Cob(II)yrinate-a,c-diamide + flavin -> 2 Cob(I)yrinate a,c diamide + FMN + 2 H+  (cytosol)
   Genes: RTMO12345

18. ATP:cob(I)yrinic acid-a,c-diamide Cobeta-adenosyltransferase, EC 2.5.1.17
   ATP + Cob(I)yrinate a,c diamide + H+ -> Adenosyl cobyrinate a,c diamide + Triphosphate  (cytosol)
   Genes: RTMO02147

19. adenosylcobyric acid synthase (glutamine-hydrolysing), EC 6.3.5.10
   Adenosyl cobyrinate a,c diamide + 4 ATP + 4 L-Glutamine + 4 H2O -> Adenosyl cobyrinate hexaamide + 4 ADP + 4 L-Glutamate + 8 H+ + 4 Orthophosphate  (cytosol)
   Genes: RTMO02150

20. adenosylcobyric acid:(R)-1-aminopropan-2-yl phosphate ligase, EC 6.3.1.10
   Adenosyl cobyrinate hexaamide + D-1-Aminopropan-2-ol O-phosphate; + ATP -> Adenosyl cobinamide phosphate + ADP + H+ + Orthophosphate  (cytosol)
   Genes: RTMO01033

21. Adenosyl cobinamide phosphate guanyltransferase, EC 2.7.7.62
   Adenosyl cobinamide phosphate + GTP -> Adenosine-GDP-cobinamide + 2 H+ + Pyrophosphate  (cytosol)
   Genes: RTMO01031

22. Adenosylcobalamin 5-phosphate synthase, EC 2.7.8.26
   Adenosine-GDP-cobinamide + alpha-Ribazole -> Cobamide coenzyme + GMP  (cytosol)
   Genes: RTMO01030

23. adenosylcobyric acid:(R)-1-aminopropan-2-ol ligase (ADP-forming), EC 6.3.1.10
   Adenosyl cobyrinate hexaamide + (R)-1-Aminopropan-2-ol + ATP -> Adenosyl cobinamide + ADP + H+ + Orthophosphate  (cytosol)
   Genes: RTMO01033

24. Adenosyl cobinamide kinase, EC 2.7.1.156
   Adenosyl cobinamide + ATP + H+ -> Adenosyl cobinamide phosphate + ADP  (cytosol)
   Genes: RTMO01031

25. adenosylcobinamide kinase, EC 2.7.1.156
   Adenosyl cobinamide + GTP + H+ -> Adenosyl cobinamide phosphate + GDP  (cytosol)
   Genes: RTMO01031

26. L-glutamate:tRNA(Glu) ligase (AMP-forming), EC 6.1.1.-, 6.1.1.17, 6.1.1.24
   ATP + L-Glutamate + TRNA (Glu) -> AMP + L-Glutamyl-tRNA(Glu) + Pyrophosphate  (cytosol)
   Genes: RTMO04865

27. L-glutamate-semialdehyde: NADP+ oxidoreductase(L-glutamyl-tRNA(Glu)-forming), EC 1.2.1.70
   L-Glutamyl-tRNA(Glu) + H+ + NADPH -> (S)-4-Amino-5-oxopentanoate + NADP+ + TRNA (Glu)  (cytosol)
   Genes: RTMO03026

28. (S)-4-Amino-5-oxopentanoate 4,5-aminomutase, EC 5.4.3.8
   (S)-4-Amino-5-oxopentanoate <-> 5-Aminolevulinate  (cytosol)
   Genes: RTMO03021 or RTMO00695

29. Sirohydrochlorin dehydrogenase (NAD), EC 1.3.1.76
   NAD+ + Precorrin -> NADH + Sirohydrochlorin  (cytosol)
   Genes: RTMO06176

30. Sirohydrochlorin ferrochelatase, EC 4.99.1.4
   Fe2+ + Sirohydrochlorin -> 3 H+ + Siroheme  (cytosol)
   Genes: RTMO06175

31. Uroporphyrinogen-III carboxy-lyase, EC 4.1.1.37
   4 H+ + Uroporphyrinogen -> 4 CO2 + Coproporphyrinogen  (cytosol)
   Genes: RTMO03677

32. coproporphyrinogen-III:S-adenosyl-L-methionine oxidoreductase(decarboxylating), EC 1.3.98.3, 1.3.99.22
   2 S-Adenosyl-L-methionine + Coproporphyrinogen -> 2 CO2 + 2 5'-Deoxyadenosine + 2 L-Methionine + Protoporphyrinogen  (cytosol)
   Genes: RTMO04716 or RTMO04899

33. protoporphyrinogen-IX:oxygen oxidoreductase, EC 1.3.3.4
   3 Oxygen + Protoporphyrinogen -> 3 H2O2 + Protoporphyrin  (cytosol)
   Genes: RTMO04697

34. protoheme ferro-lyase (protoporphyrin-forming), EC 4.99.1.1
   Fe2+ + Protoporphyrin <-> 2 H+ + Heme  (cytosol)
   Genes: RTMO04698

35. protoheme IX farnesyltransferase, EC 2.5.1.-
   trans,trans-Farnesyl + H2O + Heme -> H+ + Heme + Pyrophosphate  (cytosol)
   Genes: RTMO00417 or RTMO00808

36. S-adenosyl-L-methionine:uroporphyrinogen-III C-methyltransferase, EC 2.1.1.107
   S-Adenosyl-L-methionine + 7 H+ + Uroporphyrinogen -> S-Adenosyl-L-homocysteine + Precorrin 1  (cytosol)
   Genes: RTMO02148 or RTMO00595 or RTMO02950

37. S-adenosyl-L-methionine:precorrin-1 C-methyltransferase, EC 2.1.1.107
   S-Adenosyl-L-methionine + Precorrin 1 -> S-Adenosyl-L-homocysteine + 9 H+ + Precorrin  (cytosol)
   Genes: RTMO02148 or RTMO00595 or RTMO02950

38. Hydroxymethylbilane breakdown (spontaneous)
   Hydroxymethylbilane -> H2O + Uroporphyrinogen I  (cytosol)
   Genes: RTMO12345

39. Uroporphyrinogen I carboxy-lyase, EC 4.1.1.37
   8 H+ + Uroporphyrinogen I -> 4 CO2 + Coproporphyrinogen I  (cytosol)
   Genes: RTMO03677

40. Nicotinate-nucleotide:dimethylbenzimidazole phospho-D-ribosyltransferase, EC 2.4.2.21
   Dimethylbenzimidazole + Nicotinate ribonucleotide -> N1-(5-Phospho-alpha-D-ribosyl)-5,6-dimethylbenzimidazole + Nicotinate  (cytosol)
   Genes: RTMO02149

41. Alpha-ribazole 5-phosphate phosphatase, EC 3.1.3.73
   N1-(5-Phospho-alpha-D-ribosyl)-5,6-dimethylbenzimidazole + H2O -> 2 H+ + Orthophosphate + alpha-Ribazole  (cytosol)
   Genes: RTMO01029

42. precorrin-6Y:NADP+ oxidoreductase, EC 1.3.1.54
   H+ + NADPH + Precorrin 6X -> NADP+ + Precorrin 6Y  (cytosol)
   Genes: RTMO02158

43. S-Adenosyl-L-methionine:1-precorrin-6Y C5,15-methyltransferase (C-12-decarboxylating), EC 2.1.1.132
   2 S-Adenosyl-L-methionine + Precorrin 6Y -> 2 S-Adenosyl-L-homocysteine + CO2 + 2 H+ + Precorrin 8X  (cytosol)
   Genes: RTMO02155

44. precorrin 8X 11,12-methylmutase, EC 5.4.99.61
   Precorrin 8X -> Hydrogenobyrinate  (cytosol)
   Genes: RTMO02157

45. hydrogenobyrinic acid a,c-diamide synthase (glutamine-hydrolysing), EC 6.3.5.9
   2 ATP + 2 L-Glutamine + 2 H2O + Hydrogenobyrinate -> 2 ADP + 2 L-Glutamate + 4 H+ + Hydrogenobyrinate a,c diamide + 2 Orthophosphate  (cytosol)
   Genes: RTMO02151

46. hydrogenobyrinic-acid-a,c-diamide:cobalt cobalt-ligase (ADP-forming), EC 6.6.1.2
   ATP + Cobalt + H2O + Hydrogenobyrinate a,c diamide -> ADP + Cob(II)yrinate-a,c-diamide + 2 H+ + Orthophosphate  (cytosol)
   Genes: RTMO12345

47. ATP:cobinamide Cobeta-adenosyltransferase, EC 2.5.1.17
   ATP + Cobinamide + H+ -> Adenosyl cobinamide + Triphosphate  (cytosol)
   Genes: RTMO02147

48. L threonine kinase, EC 2.7.1.177
   ATP + L-Threonine -> ADP + L-Threonine phosphate  (cytosol)
   Genes: RTMO06047

49. L-threonine-O-3-phosphate carboxy-lyase, EC 4.1.1.81
   H+ + L-Threonine phosphate -> D-1-Aminopropan-2-ol O-phosphate; + CO2  (cytosol)
   Genes: RTMO01032

Subsystem: 00860 - Porphyrin and chlorophyll metabolism